Path2Models BMID000000141567: Nitrogen metabolism
Organism: Burkholderia xenovorans (strain LB400)
23 reactions and 56 genes.
The model assigns no subsystems; reactions are grouped by the KEGG pathway of their KEGG reaction, so a group may be only a fragment of its pathway. Arrows are two-way because the pipeline did not curate directions.

1. L-Glutamate:ammonia ligase (ADP-forming) (MNXR32767_i), EC 6.3.1.2
   H(+) + L-glutamine zwitterion + ADP + phosphate ⇌ NH4(+) + ATP + L-glutamate  (intracellular)
   Genes: Bxe_A1522 or Bxe_B0942 or Bxe_B1127 or Bxe_B2492 or MetaCyc_GJII_6709_MONOMER or MetaCyc_GJII_3012_MONOMER

2. L-Glutamate:NADP+ oxidoreductase (transaminating) (MNXR31609_i), EC 1.4.1.13
   H(+) + 2-oxoglutarate + L-glutamine zwitterion + NADPH ⇌ NADP(+) + 2 L-glutamate  (intracellular)
   Genes: Bxe_A0365 or Bxe_A0366 or Bxe_A1428 or Bxe_A0596 or Bxe_B0842 or MetaCyc_GJII_457_MONOMER or MetaCyc_GJII_3107_MONOMER

3. L-glutamate:NAD+ oxidoreductase (transaminating) (MNXR31608_i), EC 1.4.1.14
   H(+) + NADH(2-) + 2-oxoglutarate + L-glutamine zwitterion ⇌ NAD(+) + 2 L-glutamate  (intracellular)
   Genes: Bxe_A0365 or Bxe_A0366 or Bxe_A1428 or Bxe_A0596 or Bxe_B0842 or MetaCyc_GJII_4191_MONOMER or MetaCyc_GJII_4192_MONOMER

4. L-glutamate:NAD+ oxidoreductase (deaminating) (MNXR32818_i), EC 1.4.1.2, 1.4.1.3, 1.4.1.4
   H2O + NAD(+) + L-glutamate ⇌ H(+) + NADH(2-) + NH4(+) + 2-oxoglutarate  (intracellular)
   Genes: Bxe_B0842 or Bxe_A0596 or Bxe_A0365 or Bxe_A0366 or Bxe_A1428 or MetaCyc_GJII_6809_MONOMER

5. L-Glutamate:NADP+ oxidoreductase (deaminating) (MNXR33333_i), EC 1.4.1.13, 1.4.1.2, 1.4.1.3, 1.4.1.4
   H2O + NADP(+) + L-glutamate ⇌ H(+) + NH4(+) + 2-oxoglutarate + NADPH  (intracellular)
   Genes: Bxe_A0596 or Bxe_A0365 or Bxe_A0366 or Bxe_A1428 or Bxe_B0842 or MetaCyc_GJII_457_MONOMER or MetaCyc_GJII_3107_MONOMER or MetaCyc_GJII_3954_MONOMER

6. Formamide amidohydrolase (MNXR2273_i), EC 3.5.1.49
   formamide + H2O ⇌ NH4(+) + formate  (intracellular)
   Genes: Bxe_B1706 or MetaCyc_GJII_5940_MONOMER or MetaCyc_GJII_7048_MONOMER

7. NIRBD-RXN.c (MNXR55793_i), EC 1.6.6.-, 1.7.1.4
   5 H(+) + 3 NADH(2-) + nitrite ⇌ NH4(+) + 2 H2O + 3 NAD(+)  (intracellular)
   Genes: Bxe_A2213 or Bxe_A2214

8. nitrite:NAD+ oxidoreductase (MNXR10236_i), EC 1.17.3.2, 1.7.1.1, 1.7.1.2
   H(+) + NADH(2-) + nitrate ⇌ nitrite + H2O + NAD(+)  (intracellular)
   Genes: Bxe_C0367 or Bxe_C0368

9. nitrite:acceptor oxidoreductase (MNXR56726_i), EC 1.7.99.4
   nitrite + H2O + an oxidized electron acceptor ⇌ nitrate + AH2  (intracellular)
   Genes: Bxe_C0367 or Bxe_C0368 or MetaCyc_GJII_8019_MONOMER or MetaCyc_GJII_8020_MONOMER or MetaCyc_GJII_8021_MONOMER

10. nitrite:ferredoxin oxidoreductase (MNXR7602_i), EC 1.7.7.2
   nitrite + 2 oxidized ferredoxin + H2O ⇌ 2 reduced ferredoxin + nitrate  (intracellular)
   Genes: Bxe_C0367 or Bxe_C0368 or MetaCyc_GJII_8019_MONOMER or MetaCyc_GJII_8020_MONOMER

11. reduced ferredoxin:dinitrogen oxidoreductase (ATP-hydrolysing) (MNXR56267_i), EC 1.18.6.1
   8 H(+) + 8 reduced ferredoxin + 16 H2O + 16 ATP + dinitrogen ⇌ 2 NH4(+) + 8 oxidized ferredoxin + 16 ADP + 16 phosphate + H2  (intracellular)
   Genes: Bxe_B1437 or Bxe_B1465 or Bxe_B1466 or Bxe_B1467 or MetaCyc_GJII_6184_MONOMER or MetaCyc_GJII_6185_MONOMER or MetaCyc_GJII_6186_MONOMER

12. Ammonia:ferredoxin oxidoreductase (MNXR56716_i), EC 1.7.7.1
   7 H(+) + nitrite + 6 reduced ferredoxin ⇌ NH4(+) + 6 oxidized ferredoxin + 2 H2O  (intracellular)
   Genes: Bxe_A2213 or Bxe_A2214

13. Nitrite reductase (NAD(P)H) (MNXR55794_i), EC 1.7.1.4
   5 H(+) + nitrite + 3 NADPH ⇌ NH4(+) + 2 H2O + 3 NADP(+)  (intracellular)
   Genes: Bxe_A2213 or Bxe_A2214 or MetaCyc_GJII_2318_MONOMER or MetaCyc_GJII_2319_MONOMER

14. nitrite:NADP+ oxidoreductase (MNXR6576_i), EC 1.7.1.1, 1.7.1.2, 1.7.1.3
   H(+) + nitrate + NADPH ⇌ nitrite + H2O + NADP(+)  (intracellular)
   Genes: Bxe_C0367 or Bxe_C0368 or MetaCyc_GJII_8019_MONOMER or MetaCyc_GJII_8020_MONOMER

15. ethylnitronate:oxygen 2-oxidoreductase (nitrite-forming) (MNXR59104_i), EC 1.13.12.16
   H(+) + nitrite + H2O + flavin mononucleotide + acetaldehyde ⇌ FMNH2 + nitroethane + dioxygen  (intracellular)
   Genes: Bxe_A1945 or Bxe_A4276 or Bxe_A4328 or Bxe_B2734

16. ammonia:ferricytochrome-c oxidoreductase (MNXR16264_i), EC 1.7.2.2
   6 H(+) + nitrite + 6 ferrocytochrome c ⇌ NH4(+) + 2 H2O + 6 ferricytochrome c  (intracellular)
   Genes: Bxe_A2213 or Bxe_A2214

17. Nitrile aminohydrolase (MNXR14622_i), EC 3.5.5.1, 3.5.5.2, 3.5.5.5, 3.5.5.7
   2 H2O + a nitrile ⇌ NH4(+) + fatty acid anion  (intracellular)
   Genes: Bxe_A3971 or MetaCyc_GJII_3128_MONOMER or MetaCyc_GJII_3380_MONOMER or MetaCyc_GJII_497_MONOMER

18. Reduced flavodoxin:dinitrogen oxidoreductase (ATP-hydrolysing) (MNXR59798_i), EC 1.19.6.1
   H2O + ATP + 6 a reduced flavodoxin + dinitrogen ⇌ 2 NH4(+) + 6 an oxidized flavodoxin + ADP + phosphate  (intracellular)
   Genes: Bxe_B1465 or Bxe_B1466 or Bxe_B1467 or Bxe_B1437

19. Carbon-dioxide:ammonia ligase (ADP-forming,carbamate-phosphorylating) (MNXR6370_i), EC 6.3.4.16
   3 H(+) + carbamoyl phosphate(2-) + 2 ADP + phosphate ⇌ CO(2) + NH4(+) + H2O + 2 ATP  (intracellular)
   Genes: Bxe_A1875 or Bxe_C0748

20. carbonate hydro-lyase (carbon-dioxide-forming) (MNXR2856_i), EC 1.6.5.4, 4.2.1.1
   H(+) + bicarbonate ⇌ CO(2) + H2O  (intracellular)
   Genes: Bxe_A3223 or Bxe_A4254 or Bxe_B1256 or Bxe_B1257 or MetaCyc_GJII_6394_MONOMER or MetaCyc_GJII_6395_MONOMER or MetaCyc_GJII_213_MONOMER or MetaCyc_GJII_1251_MONOMER

21. Cyanate C-N-lyase (MNXR8787_i), EC 4.2.1.104
   H(+) + CO(2) + carbamate ⇌ H(+) + isocyanic acid + bicarbonate  (intracellular)
   Genes: Bxe_B0547 or Bxe_C0467

22. carbamate hydro-lyase (MNXR8788_i), EC 3.5.1.110, 4.2.1.104
   2 H(+) + carbamate ⇌ CO(2) + NH4(+)  (intracellular)

23. ATP:carbamate phosphotransferase (MNXR5992_i), EC 2.7.2.2, 6.3.4.16
   ATP + carbamate ⇌ carbamoyl phosphate(2-) + ADP  (intracellular)
   Genes: Bxe_A1875 or Bxe_C0748

Genes: Bxe_A0365, Bxe_A0366, Bxe_A1428, Bxe_A0596, Bxe_B0842, MetaCyc_GJII_457_MONOMER, MetaCyc_GJII_3107_MONOMER, MetaCyc_GJII_4191_MONOMER, MetaCyc_GJII_4192_MONOMER, MetaCyc_GJII_6809_MONOMER, MetaCyc_GJII_3954_MONOMER, Bxe_A1522, Bxe_B0942, Bxe_B1127, Bxe_B2492, MetaCyc_GJII_6709_MONOMER, MetaCyc_GJII_3012_MONOMER, Bxe_B1706, MetaCyc_GJII_5940_MONOMER, MetaCyc_GJII_7048_MONOMER, Bxe_C0367, Bxe_C0368, MetaCyc_GJII_8019_MONOMER, MetaCyc_GJII_8020_MONOMER, MetaCyc_GJII_8021_MONOMER, Bxe_A1945, Bxe_A4276, Bxe_A4328, Bxe_B2734, Bxe_A2213, Bxe_A2214, MetaCyc_GJII_2318_MONOMER, MetaCyc_GJII_2319_MONOMER, Bxe_B1437, Bxe_B1465, Bxe_B1466, Bxe_B1467, MetaCyc_GJII_6184_MONOMER, MetaCyc_GJII_6185_MONOMER, MetaCyc_GJII_6186_MONOMER, Bxe_A3971, MetaCyc_GJII_3128_MONOMER, MetaCyc_GJII_3380_MONOMER, MetaCyc_GJII_497_MONOMER, Bxe_A3223, Bxe_A4254, Bxe_B1256, Bxe_B1257, MetaCyc_GJII_6394_MONOMER, MetaCyc_GJII_6395_MONOMER, MetaCyc_GJII_213_MONOMER, MetaCyc_GJII_1251_MONOMER, Bxe_B0547, Bxe_C0467, Bxe_A1875, Bxe_C0748